D-Glutamine and D-glutamate metabolism in Lactobacillus delbrueckii subsp. bulgaricus ATCC 11842 = JCM 1002
Subsystem of KBase model GCF_000056065.1, a genome-scale metabolic model of Lactobacillus delbrueckii subsp. bulgaricus ATCC 11842 = JCM 1002. It holds 3 reactions and 3 genes.
The model file names no subsystems; reactions are grouped by the subsystem or pathway that their identifiers have in BiGG, VMH, KEGG or MetaCyc, so a group may be only a fragment of its pathway.

1. UDP-N-acetylmuramate:L-alanine ligase (ADP-forming), EC 6.3.2.8
   ATP + L-Alanine + UDP-MurNAc → ADP + Phosphate + H+ + UDP-N-acetylmuramoyl-L-alanine  (cytosol)
   Genes: LDB_RS06565
   KEGG R03193

2. UDP-N-acetylmuramoyl-L-alanine:D-glutamate ligase(ADP-forming), EC 6.3.2.9
   ATP + D-Glutamate + UDP-N-acetylmuramoyl-L-alanine → ADP + Phosphate + H+ + UDP-N-acetylmuramoyl-L-alanyl-D-glutamate  (cytosol)
   Genes: LDB_RS03245
   KEGG R02783

3. glutamate racemase, EC 5.1.1.3
   L-Glutamate ⇌ D-Glutamate  (cytosol)
   Genes: LDB_RS02180
   KEGG R00260

Genes: LDB_RS06565, LDB_RS03245, LDB_RS02180